# Cardiolipin Biosynthesis CL(i-12:0/a-13:0/a-13:0/a-21:0) (SMP0049468, PW050376)

Organism: Homo sapiens
Category: Disease

## Description
Cardiolipin (CL) is an important component of the inner mitochondrial membrane where it constitutes about 20% of the total lipid composition. It is essential for the optimal function of numerous enzymes that are involved in mitochondrial energy metabolism. (Wikipedia) Cardiolipin biosynthesis occurs mainly in the mitochondria, but there also exists an alternative synthesis route for CDP-diacylglycerol that takes place in the endoplasmic reticulum. This second route may supplement this pathway. All membrane-localized enzymes are coloured dark green in the image. First, dihydroxyacetone phosphate (or glycerone phosphate) from glycolysis is used by the cytosolic enzyme glycerol-3-phosphate dehydrogenase [NAD(+)] to synthesize sn-glycerol 3-phosphate. Second, the mitochondrial outer membrane enzyme glycerol-3-phosphate acyltransferase esterifies an acyl-group to the sn-1 position of sn-glycerol 3-phosphate to form 1-acyl-sn-glycerol 3-phosphate (lysophosphatidic acid or LPA). Third, the enzyme 1-acyl-sn-glycerol-3-phosphate acyltransferase converts LPA into phosphatidic acid (PA or 1,2-diacyl-sn-glycerol 3-phosphate) by esterifying an acyl-group to the sn-2 position of the glycerol backbone. PA is then transferred to the inner mitochondrial membrane to continue cardiolipin synthesis. Fourth, magnesium-dependent phosphatidate cytidylyltransferase catalyzes the conversion of PA into CDP-diacylglycerol. Fifth, CDP-diacylglycerol--glycerol-3-phosphate 3-phosphatidyltransferase synthesizes phosphatidylglycerophosphate (PGP). Sixth, phosphatidylglycerophosphatase and protein-tyrosine phosphatase dephosphorylates PGP to form phosphatidylglycerol (PG). Last, cardiolipin synthase catalyzes the synthesis of cardiolipin by transferring a phosphatidyl group from a second CDP-diacylglycerol to PG. It requires a divalent metal cation cofactor. Newly synthesized cardiolipins undergo remodeling, a process carried out by the enzyme tafazzin. A mutated tafazzin gene disrupts this post-synthetic remodeling and causes Barth syndrome (BTHS), an X-linked human disease (PMID: 16973164). BTHS patients seem to lack acyl specificity and consequently, many potential cardiolipin species can exist (PMID: 16226238).

## Reactions
1. NADH + Dihydroxyacetone phosphate + Hydrogen Ion => NAD + Glycerol 3-phosphate; catalysed by Glycerol-3-phosphate dehydrogenase [NAD(+)], cytoplasmic (GPD1)
2. Isododecanoyl-CoA + Glycerol 3-phosphate => Coenzyme A + LPA(i-12:0/0:0); catalysed by Glycerol-3-phosphate acyltransferase 1, mitochondrial (GPAM)
3. LPA(i-12:0/0:0) + Anteisotridecanoyl-CoA => Coenzyme A + PA(i-12:0/a-13:0); catalysed by 1-acyl-sn-glycerol-3-phosphate acyltransferase epsilon (AGPAT5)
4. Cytidine triphosphate + PA(i-12:0/a-13:0) => CDP-DG(i-12:0/a-13:0) + Pyrophosphate; catalysed by Phosphatidate cytidylyltransferase 2 (CDS2); EC 2.7.7.41
5. CDP-DG(i-12:0/a-13:0) + Glycerol 3-phosphate => Cytidine monophosphate + PGP(i-12:0/a-13:0); catalysed by CDP-diacylglycerol--glycerol-3-phosphate 3-phosphatidyltransferase, mitochondrial (PGS1); EC 2.7.8.5
6. Water + PGP(i-12:0/a-13:0) => PG(i-12:0/a-13:0) + Phosphate; catalysed by Phosphatidylglycerophosphatase and protein-tyrosine phosphatase 1 (PTPMT1)
7. CDP-DG(a-13:0/a-21:0) + PG(i-12:0/a-13:0) => Cytidine monophosphate + CL(i-12:0/a-13:0/a-13:0/a-21:0); catalysed by Cardiolipin synthase (CRLS1)

## Linked pathways
Glycolysis via Dihydroxyacetone phosphate

## Proteins
Phosphatidate cytidylyltransferase 2 (CDS2, O95674); Cardiolipin synthase (CRLS1, Q9UJA2); CDP-diacylglycerol--glycerol-3-phosphate 3-phosphatidyltransferase, mitochondrial (PGS1, Q32NB8); Glycerol-3-phosphate acyltransferase 1, mitochondrial (GPAM, Q9HCL2); Glycerol-3-phosphate dehydrogenase [NAD(+)], cytoplasmic (GPD1, P21695); Phosphatidylglycerophosphatase and protein-tyrosine phosphatase 1 (PTPMT1, Q8WUK0); 1-acyl-sn-glycerol-3-phosphate acyltransferase epsilon (AGPAT5, Q9NUQ2)

## Metabolites
Anteisotridecanoyl-CoA; CDP-DG(a-13:0/a-21:0); CDP-DG(i-12:0/a-13:0); CL(i-12:0/a-13:0/a-13:0/a-21:0); Coenzyme A; Cytidine monophosphate; Cytidine triphosphate; Dihydroxyacetone phosphate; Glycerol 3-phosphate; Hydrogen Ion; Isododecanoyl-CoA; LPA(i-12:0/0:0); NAD; NADH; PA(i-12:0/a-13:0); PG(i-12:0/a-13:0); PGP(i-12:0/a-13:0); Phosphate; Pyrophosphate; Water

## References
PMID 16678169, PMID 21173190, PMID 22409430, PMID 18238778, PMID 16460752, PMID 24549054, PMID 7772607, PMID 14702039, PMID 17974005